Beta-alanine metabolism in Staphylococcus aureus M1063
Subsystem of AGORA2 Staphylococcus aureus M1063, a genome-scale metabolic model of Staphylococcus aureus M1063, version 2.01. It holds 4 reactions and 3 genes.

1. Aminobutyraldehyde Dehydrogenase, EC 1.2.1.-, 1.2.1.19, 1.2.1.3
   4-Aminobutanal + H2O + NAD+ -> 4-Aminobutanoate + 2 H+ + NADH  (cytosol)
   Genes: U5G_RS05575 or U5G_RS04480

2. 4-Aminobutyraldehyde:nad[c]+ oxidoreductase, EC 1.2.1.3
   4-Aminobutanal + H2O + NADP+ <-> 4-Aminobutanoate + 2 H+ + NADPH  (cytosol)
   Genes: U5G_RS05575 or U5G_RS04480

3. Aspartate 1-Decarboxylase, EC 4.1.1.11, 4.1.1.15
   L-aspartate + H+ -> beta-alanine + CO2  (cytosol)
   Genes: 1158463.3.627.peg

4. Beta-Aminopropion Aldehyde:NAD+ Oxidoreductase
   beta-Aminopropion aldehyde + H2O + NAD+ -> beta-alanine + 2 H+ + NADH  (cytosol)
   Genes: U5G_RS05575 or U5G_RS04480

Genes: U5G_RS05575, U5G_RS04480, 1158463.3.627.peg